AGORA2 Escherichia coli KTE197: Reactions with no subsystem
Organism: Escherichia coli KTE197
38 reactions and 17 genes.

1. ATP synthase (four protons for one ATP), periplasmatic (ATPS4pp)
   ADP [cytosol] + 4 H+ [periplasm] + phosphate [cytosol] → ATP [cytosol] + H2O [cytosol] + 3 H+ [cytosol]

2. cytochrome oxidase bd (ubiquinol-8: 2 protons), periplasmatic (CYTBDpp)
   2 H+ [cytosol] + 0.5 O2 [cytosol] + Ubiquinol-8 [cytosol] → H2O [cytosol] + 2 H+ [periplasm] + Ubiquinone-8 [cytosol]

3. formate dehydrogenase (quinone-8: 2 protons), periplasmatic (FDH2pp)
   Formate [cytosol] + 3 H+ [cytosol] + Ubiquinone-8 [cytosol] → CO2 [cytosol] + 2 H+ [periplasm] + Ubiquinol-8 [cytosol]

4. FMNH2-dependent monooxygenase (FDMO), EC 1.14.14.5
   Reduced FMN + Isethionic acid + O2 → FMN + glycolaldehyde + H2O + H+ + Sulfite  (cytosol)
   Genes: WP_000056006.1 or A155_RS13600

5. FMNH2-dependent monooxygenase (methanesulfonate) (FDMO2), EC 1.14.14.34, 1.14.14.5, 1.14.14.
   Reduced FMN + methanesulfonate + O2 → formaldehyde + FMN + H2O + H+ + Sulfite  (cytosol)
   Genes: A155_RS13600 or WP_000056006.1

6. FMNH2-dependent monooxygenase (ethanesulfonate) (FDMO3)
   ethanesulfonate + Reduced FMN + O2 → Acetaldehyde + FMN + H2O + H+ + Sulfite  (cytosol)
   Genes: A155_RS13600 or WP_000056006.1

7. FMNH2-dependent monooxygenase (butanesulfonate) (FDMO4), EC 1.14.14.5
   butanesulfonate + Reduced FMN + O2 → Butanal + FMN + H2O + H+ + Sulfite  (cytosol)
   Genes: WP_000056006.1 or A155_RS13600

8. FMN-dependent monooxygenase (hexanesulfonate) (FDMO5)
   Reduced FMN + hexanesulfonate + O2 → FMN + H2O + H+ + hexanal + Sulfite  (cytosol)
   Genes: WP_000056006.1 or A155_RS13600

9. FMNH2-dependent monooxygenase (sulfoacetate) (FDMO6)
   Reduced FMN + O2 + sulfoacetate → FMN + glyoxylate + H2O + H+ + Sulfite  (cytosol)
   Genes: A155_RS13600 or WP_000056006.1

10. Fe2 NAD oxidoreductase (FE2DH)
   2 Fe2+ + H+ + NAD+ ⇌ 2 Fe3+ + NADH  (cytosol)
   Genes: A155_RS14215

11. bio1
   0.0030965 10-Formyltetrahydrofolate + 0.0030965 2-Demethylmenaquinone 8 + 0.0030965 5-Methyltetrahydrofolate + 0.0030965 acyl carrier protein + 0.025011 Peptidoglycan polymer (n subunits) + 0.0030965 Adenosylcobalamin + 0.42793 L-alanine + 0.0030965 S-Adenosyl-L-methionine + 0.2467 L-arginine + 0.20083 L-asparagine + 0.20083 L-aspartate + 40.1102 ATP + 0.0030965 calcium(2+) + 0.0030965 Chloride + 0.010648 cardiolipin (tetraoctadecanoyl, n-C18:0) + 0.010648 cardiolipin (14-methyl-hexadecanoyl, anteiso-C17) + 0.010648 cardiolipin (15-methyl-hexadecanoyl, iso-C17) + 0.0030965 CoA + 0.0030965 Co2+ + 0.025011 core oligosaccharide lipid A + 0.084104 CTP + 0.0030965 Cu2+ + 0.076147 L-cysteine + 0.015668 dATP + 0.016373 dCTP + 0.016373 dGTP + DNA replication + 0.02504 dTDP-L-rhamnose + 0.015668 dTTP + 0.0030965 FAD + 0.0030965 Fe2+ + 0.0030965 Fe3+ + 0.21909 L-glutamine + 0.21909 L-glutamate + 0.50987 Glycine + 0.0030965 Reduced glutathione + 0.13541 GTP + 35.5403 H2O + 0.079264 L-histidine + 0.2418 L-isoleucine + 0.0030965 potassium + 0.02504 KDO(2)-lipid IV(A) with laurate + 0.37539 L-leucine + 0.28544 L-lysine + 0.1278 L-methionine + 0.0030965 magnesium + 0.0030965 Mn2+ + 0.0030965 Menaquinone 8 + 0.0030965 NAD+ + 0.0030965 NADP+ + 0.010648 phosphatidylethanolamine (dioctadecanoyl, n-C18:0) + 0.010648 Phosphatidylethanolamine (14-methyl-hexadecanoyl, anteiso-C17) + 0.010648 Phosphatidylethanolamine (15-methyl-hexadecanoyl, iso-C17) + 0.010648 Phosphatidylglycerol (dioctadecanoyl, n-C18:0) + 0.010648 Phosphatidylglycerol (14-methyl-hexadecanoyl, anteiso-C17) + 0.010648 Phosphatidylglycerol (15-methyl-hexadecanoyl, iso-C17) + 0.15452 L-phenylalanine + 0.0030965 Protoheme + 0.18435 L-proline + Protein biosynthesis + 0.0030965 Putrescine + 0.0030965 Pyridoxal 5-phosphate + 0.0030965 Ubiquinone-8 + 0.0030965 Riboflavin + RNA transcription + 0.17946 L-serine + 0.0030965 Siroheme + 0.0030965 sulfate + 0.0030965 Spermidine + 0.0030965 5,6,7,8-Tetrahydrofolate + 0.0030965 Thiamine diphosphate + 0.21107 L-threonine + 0.047202 L-tryptophan + 0.12068 L-tyrosine + 0.025011 Undecaprenyl diphosphate + 0.090832 UTP + 0.35223 L-valine + 0.0030965 Zinc → 0.025011 Peptidoglycan polymer (n-1 subunits) + 40 ADP + 0.0030965 apoprotein + Produced biomass + 0.0030965 Cobinamide + 0.0030965 5,6-Dimethylbenzimidazole + 40 H+ + 39.9969 phosphate + 0.4846 Diphosphate  (cytosol)

12. flavin reductase (NAD) (FLVRx), EC 1.5.1.36, 1.5.1.41
   H+ + NADH + Riboflavin → NAD+ + Reduced riboflavin  (cytosol)
   Genes: A155_RS15550

13. frdo (FRDO), EC 1.18.1.2
   Reduced ferredoxin + NADP+ → Oxidized ferredoxin + H+ + NADPH  (cytosol)
   Genes: A155_RS20675 or WP_001287026.1 or WP_000796332.1

14. hydrogen:ferredoxin oxidoreductase (HYD4), EC 1.12.7.2
   Reduced ferredoxin → Oxidized ferredoxin + Hydrogen  (cytosol)

15. hydrogenase (ubiquinone-8: 2 protons), periplasmatic (HYD1pp)
   Hydrogen [cytosol] + 2 H+ [cytosol] + Ubiquinone-8 [cytosol] → 2 H+ [periplasm] + Ubiquinol-8 [cytosol]

16. Hydrogenase (menaquinone8: 2 protons), periplasmatic (HYD2pp)
   Hydrogen [cytosol] + 2 H+ [cytosol] + Menaquinone 8 [cytosol] → 2 H+ [periplasm] + Menaquinol 8 [cytosol]

17. Cytochrome oxidase, proton pump (Menaquinol), periplasmatic (CYOmqpp)
   4 H+ [cytosol] + Menaquinol 8 [cytosol] + 0.5 O2 [cytosol] → H2O [cytosol] + 4 H+ [periplasm] + Menaquinone 8 [cytosol]

18. NADH dehydrogenase (menaquinone-8 & 0 protons) (NADH10), EC 1.6.5.3
   H+ + Menaquinone 8 + NADH → Menaquinol 8 + NAD+  (cytosol)
   Genes: WP_000211045.1 or A155_RS12765

19. cytochrome oxidase bd (menaquinol-8: 2 protons), periplasmatic (CYTBD2pp)
   2 H+ [cytosol] + Menaquinol 8 [cytosol] + 0.5 O2 [cytosol] → H2O [cytosol] + 2 H+ [periplasm] + Menaquinone 8 [cytosol]

20. Dimethyl sulfoxide reductase (Menaquinol 8) (DMSOR1), EC 1.8.5.3
   Dimethyl sulfoxide + Menaquinol 8 → Dimethyl sulfide + H2O + Menaquinone 8  (cytosol)
   Genes: A155_RS13805 and A155_RS13800 and A155_RS13795

21. Dimethyl sulfoxide reductase (Menaquinol), periplasmatic (DMSORmqpp)
   Dimethyl sulfoxide [periplasm] + Menaquinol 8 [cytosol] → Dimethyl sulfide [periplasm] + H2O [periplasm] + Menaquinone 8 [cytosol]

22. Ammonia-forming cytochrome c nitrite reductase, periplasmic (Menaquinol), periplasmatic (NO2rPmqpp)
   2 H+ [periplasm] + 3 Menaquinol 8 [cytosol] + Nitrite [periplasm] → 2 H2O [periplasm] + 3 Menaquinone 8 [cytosol] + Ammonium [periplasm]

23. Nitrate reductase (Menaquinol-8), periplasmatic (NO3R2pp)
   2 H+ [cytosol] + Menaquinol 8 [cytosol] + Nitrate [cytosol] → H2O [cytosol] + 2 H+ [periplasm] + Menaquinone 8 [cytosol] + Nitrite [cytosol]

24. Cytochrome c nitrite reductase (NTRIR5), EC 1.7.2.2
   6 Ferricytochrome c + 2 H2O + Ammonium ⇌ 6 Ferrocytochrome C + 8 H+ + Nitrite  (cytosol)
   Genes: A155_RS19960

25. Respiratory nitrate reductase, periplasmic (Menaquinol), periplasmatic (NO3rPmqpp)
   Menaquinol 8 [cytosol] + Nitrate [periplasm] → H2O [periplasm] + Menaquinone 8 [cytosol] + Nitrite [periplasm]

26. Ammonia-forming cytochrome c nitrite reductase, periplasmic (Ubiquinol), periplasmatic (NO2rPuqpp)
   2 H+ [periplasm] + Nitrite [periplasm] + 3 Ubiquinol-8 [cytosol] → 2 H2O [periplasm] + Ammonium [periplasm] + 3 Ubiquinone-8 [cytosol]

27. Trimethylamine N-oxide reductase (menaquinol 8) (TMAOR1), EC 1.6.6.9
   H+ + Menaquinol 8 + Trimethylamine N-oxide → H2O + Menaquinone 8 + trimethylamine  (cytosol)
   Genes: A155_RS13805 and A155_RS13795 and A155_RS13800

28. Trimethylamine N-oxide reductase menaquinol 8 (extracellular) irreversible, periplasmatic (TMAOR1epp)
   H+ [periplasm] + Menaquinol 8 [cytosol] + Trimethylamine N-oxide [periplasm] → H2O [periplasm] + Menaquinone 8 [cytosol] + trimethylamine [periplasm]

29. Trimethylamine N-oxide reductase demethylmenaquinol 8 (extracellular), periplasmatic (TMAOR2epp)
   2-Demethylmenaquinol 8 [cytosol] + H+ [periplasm] + Trimethylamine N-oxide [periplasm] ⇌ 2-Demethylmenaquinone 8 [cytosol] + H2O [periplasm] + trimethylamine [periplasm]

30. Hydrogenase (Demethylmenaquinone-8: 2 protons) (HYD3), EC 1.12.99.6
   2-Demethylmenaquinone 8 + Hydrogen → 2-Demethylmenaquinol 8  (cytosol)
   Genes: (A155_RS03730 or A155_RS13415) and (A155_RS13410 or A155_RS03745)

31. Dimethyl sulfoxide reductase (Demethylmenaquinol 8) (DMSOR2), EC 1.8.5.3
   2-Demethylmenaquinol 8 + Dimethyl sulfoxide → 2-Demethylmenaquinone 8 + Dimethyl sulfide + H2O  (cytosol)
   Genes: A155_RS13795 and A155_RS13800 and A155_RS13805

32. NADH dehydrogenase (demethylmenaquinone-8 & 0 protons) (NADH9), EC 1.6.5.3
   2-Demethylmenaquinone 8 + H+ + NADH → 2-Demethylmenaquinol 8 + NAD+  (cytosol)
   Genes: A155_RS12765 or WP_000211045.1

33. Dimethyl sulfoxide reductase (2-demethylmenaquinone), periplasmatic (DMSORdmqpp)
   2-Demethylmenaquinol 8 [cytosol] + Dimethyl sulfoxide [periplasm] → 2-Demethylmenaquinone 8 [cytosol] + Dimethyl sulfide [periplasm] + H2O [periplasm]

34. Trimethylamine N-oxide reductase (demethylmenaquinol 8) (TMAOR2), EC 1.6.6.9
   2-Demethylmenaquinol 8 + H+ + Trimethylamine N-oxide → 2-Demethylmenaquinone 8 + H2O + trimethylamine  (cytosol)
   Genes: A155_RS13805 and A155_RS13800 and A155_RS13795

35. NADH dehydrogenase (ubiquinone-8 ) (NADH5), EC 1.6.5.3
   H+ + NADH + Ubiquinone-8 → NAD+ + Ubiquinol-8  (cytosol)
   Genes: A155_RS12765 or WP_000211045.1

36. NADH dehydrogenase (ubiquinone-8 & 3.5 protons), periplasmatic (NADH6pp)
   4.5 H+ [cytosol] + NADH [cytosol] + Ubiquinone-8 [cytosol] → 3.5 H+ [periplasm] + NAD+ [cytosol] + Ubiquinol-8 [cytosol]

37. Nitrate reductase (Ubiquinol-8), periplasmatic (NO3R1pp)
   2 H+ [cytosol] + Nitrate [cytosol] + Ubiquinol-8 [cytosol] → H2O [cytosol] + 2 H+ [periplasm] + Nitrite [cytosol] + Ubiquinone-8 [cytosol]

38. Respiratory nitrate reductase, periplasmic (Ubiquinol), periplasmatic (NO3rPuqpp)
   Nitrate [periplasm] + Ubiquinol-8 [cytosol] → H2O [periplasm] + Nitrite [periplasm] + Ubiquinone-8 [cytosol]

Genes: A155_RS13805, A155_RS13800, A155_RS13795, WP_000056006.1, A155_RS13600, A155_RS14215, A155_RS15550, A155_RS20675, WP_001287026.1, WP_000796332.1, A155_RS03730, A155_RS13415, A155_RS13410, A155_RS03745, WP_000211045.1, A155_RS12765, A155_RS19960